One subsystem of iMF721 4 April 2014 (combogenomics/SyntheticMicrobialLoop), a genome-scale metabolic model of an organism or community that the file does not name: 92 reactions and 77 genes.
The model file names no subsystems; reactions are grouped by the subsystem or pathway that their identifiers have in BiGG, VMH, KEGG or MetaCyc, so a group may be only a fragment of its pathway.

- NH3 [extracellular] <-> NH3 [cytosol]. Ammonia transport via diffusion, encoded by PSHAa2257.
- H+ [extracellular] + ocdca [extracellular] <-> H+ [cytosol] + ocdca [cytosol]. Octadecanoate transport via proton symport, encoded by PSHAa2426.
- H+ [extracellular] + Choline [extracellular] <-> H+ [cytosol] + Choline [cytosol]. choline transport via proton symport, encoded by (PSHAa1436) or (PSHAa2041).
- H+ [extracellular] + HYXN [extracellular] <-> H+ [cytosol] + HYXN [cytosol]. Hypoxanthine ion-coupled transport, encoded by PSHAa1160.
- H2O [cytosol] + ATP [cytosol] + Vitamin B12 [extracellular] -> ADP [cytosol] + Phosphate [cytosol] + H+ [cytosol] + Vitamin B12 [cytosol]. Vitamin ABC transport, encoded by PSHAa2566 and PSHAa2562.
- L-Serine [extracellular] + H+ [extracellular] <-> L-Serine [cytosol] + H+ [cytosol]. SERt2 (EC 2.A.42.-.-), encoded by PSHAa0200.
- L-Threonine [extracellular] + H+ [extracellular] <-> L-Threonine [cytosol] + H+ [cytosol]. Threonine transport, encoded by PSHAa0200.
- H+ [extracellular] + Inosine [extracellular] <-> H+ [cytosol] + Inosine [cytosol]. INSt2r, encoded by PSHAb0079.
- Zn2+ [cytosol] + H+ [extracellular] + K+ [extracellular] <-> Zn2+ [extracellular] + H+ [cytosol] + K+ [cytosol]. ZN2t4, encoded by PSHAb0288.
- H2O [cytosol] + ATP [cytosol] + Phosphate [extracellular] -> ADP [cytosol] + 2 Phosphate [cytosol] + H+ [cytosol]. Orthophosphate-ABC transport (EC 3.6.3.27, 3.A.1.7.-, 7.3.2.1), encoded by PSHAa0311 and PSHAa0310 and PSHAa0309 and PSHAa0599.
- H2O [cytosol] + ATP [cytosol] + Fe2+ [extracellular] -> ADP [cytosol] + Phosphate [cytosol] + H+ [cytosol] + Fe2+ [cytosol]. iron (II) transport via ABC system, encoded by UNIVERSAL.
- 0.5 O2 [cytosol] + 2 H+ [cytosol] + Menaquinol 8 [cytosol] -> H2O [cytosol] + 2 H+ [extracellular] + Menaquinone 8 [cytosol]. cytochrome oxidase bd (menaquinol-8: 2 protons), encoded by (PSHAa2228 and PSHAa2229 and PSHAa2230 and PSHAa2231) or (PSHAa2530 and PSHAa2529) or (PSHAa2018 and PSHAa2019) or (PSHAa1651).
- H2O [cytosol] + ATP [cytosol] + Sulfate [extracellular] -> ADP [cytosol] + Phosphate [cytosol] + Sulfate [cytosol] + H+ [cytosol]. Sulfate-ABC transport (EC 3.6.3.25), encoded by PSHAa1068.
- Sulfate [extracellular] + H+ [extracellular] <-> Sulfate [cytosol] + H+ [cytosol]. sulfate transport in via proton symport (EC 2.A.53.-.-), encoded by PSHAa1403.
- H+ [extracellular] + Cytidine [extracellular] <-> H+ [cytosol] + Cytidine [cytosol]. Cytidine ion-coupled transport, encoded by PSHAb0079.
- L-Lysine [cytosol] + H+ [extracellular] <-> L-Lysine [extracellular] + H+ [cytosol]. LYSt3r, encoded by (PSHAb0051) or (PSHAa1237).
- H+ [extracellular] + Deoxyguanosine [extracellular] <-> H+ [cytosol] + Deoxyguanosine [cytosol]. deoxyguanosine transport in via proton symport, encoded by PSHAb0079.
- Cl- [extracellular] <-> Cl- [cytosol]. chlorideion transport out via diffusion, encoded by UNIVERSAL.
- Mn2+ [extracellular] + H+ [extracellular] -> Mn2+ [cytosol] + H+ [cytosol]. manganese transport in via proton symport (EC 2.A.55.-.-), encoded by PSHAa1705.
- H+ [extracellular] + Butyrate [extracellular] <-> H+ [cytosol] + Butyrate [cytosol]. butanoate transport in via proton symport, encoded by PSHAa0136.
- H+ [extracellular] + Uridine [extracellular] <-> H+ [cytosol] + Uridine [cytosol]. Uridine ion-coupled transport, encoded by PSHAb0079.
- H+ [extracellular] + K+ [cytosol] <-> H+ [cytosol] + K+ [extracellular]. potassium transport out via proton antiport (EC 2.A.37.-.-), encoded by PSHAa0020 and PSHAa0015.
- PPi [cytosol] + H+ [cytosol] -> PPi [extracellular] + H+ [extracellular]. phosphate ABC transporter permease protein, encoded by PSHAa0314.
- H+ [extracellular] + Thymidine [extracellular] <-> H+ [cytosol] + Thymidine [cytosol]. Thymidine ion-coupled transport, encoded by PSHAb0079.
- K+ [extracellular] <-> K+ [cytosol]. Potassium uptake (EC 1.A.1.-.-), encoded by (PSHAa0714) or (PSHAa2557) or (PSHAa2520) or (PSHAa0948) or (PSHAa2182).
- H2O [extracellular] <-> H2O [cytosol]. H2Ot5, spontaneous (no gene).
- H2O [cytosol] + ATP [cytosol] + Cd2+ [cytosol] -> ADP [cytosol] + Phosphate [cytosol] + H+ [cytosol] + Cd2+ [extracellular]. cadmium transport out via ABC system (EC 3.6.3.3, 3.6.3.46, 3.A.3.-.-), encoded by PSHAa1011.
- H+ [extracellular] + K+ [extracellular] + Cd2+ [cytosol] <-> H+ [cytosol] + K+ [cytosol] + Cd2+ [extracellular]. cadminum transport out via antiport, encoded by PSHAb0288.
- H2O [cytosol] + ATP [cytosol] + Amylotriose [extracellular] -> ADP [cytosol] + Phosphate [cytosol] + H+ [cytosol] + Amylotriose [cytosol]. Maltotriose transport via ABC system (EC 3.6.3.18), encoded by PSHAb0217.
- (R)-3-Hydroxybutanoate [extracellular] <-> (R)-3-Hydroxybutanoate [cytosol]. transport of (r)-3-hydroxybutanoate [extraorganism-cytosol](passive), encoded by PSHAa2946.
- H2O [cytosol] + ATP [cytosol] + fe3 [extracellular] -> ADP [cytosol] + Phosphate [cytosol] + H+ [cytosol] + fe3 [cytosol]. Fe3+-ABC transport (EC 3.6.3.30, 7.2.2.e), encoded by UNIVERSAL.
- L-Glutamate [extracellular] + H+ [extracellular] <-> L-Glutamate [cytosol] + H+ [cytosol]. GLUt2, encoded by PSHAa1917.
- L-Glutamate [extracellular] + Na+_Na [extracellular] <-> L-Glutamate [cytosol] + Na+_Na [cytosol]. GLUt4i, encoded by (PSHAa2084) or (PSHAa1917).
- PAN [extracellular] + Na+_Na [extracellular] <-> PAN [cytosol] + Na+_Na [cytosol]. Pantothenate sodium symporter, encoded by PSHAb0443.
- 2 H+ [extracellular] + L-Malate [extracellular] + L-Lactate [cytosol] + Na+_Na [cytosol] <-> 2 H+ [cytosol] + L-Malate [cytosol] + L-Lactate [extracellular] + Na+_Na [extracellular]. malate-H+/Na+-lactate antiporter, encoded by PSHAa1677.
- L-Malate [extracellular] + Na+_Na [extracellular] <-> L-Malate [cytosol] + Na+_Na [cytosol]. Na+/malate symporter, encoded by PSHAa1677.
- H+ [cytosol] + L-Malate [cytosol] + D-Lactate [extracellular] + Na+_Na [extracellular] <-> H+ [extracellular] + L-Malate [extracellular] + D-Lactate [cytosol] + Na+_Na [cytosol]. Na+ lactate / malate H+ antiporter, encoded by PSHAa1677.
- H+ [cytosol] + Na+_Na [extracellular] <-> H+ [extracellular] + Na+_Na [cytosol]. Proton sodium antiport, encoded by (PSHAa1248) or (PSHAb0350 and PSHAa2010) or (PSHAa0523) or (PSHAb0555).
- Glycine [extracellular] + Na+_Na [extracellular] <-> Glycine [cytosol] + Na+_Na [cytosol]. glycine reversible transport via sodium symport, encoded by (PSHAa1898) or (PSHAa1913).
- L-Proline [extracellular] + Na+_Na [extracellular] <-> L-Proline [cytosol] + Na+_Na [cytosol]. Na+:proline symport, encoded by PSHAa0833.
- H+ [extracellular] + L-Lactate [extracellular] <-> H+ [cytosol] + L-Lactate [cytosol]. L-lactate reversible transport via proton symport, encoded by PSHAa0978.
- H2O [cytosol] + ATP [cytosol] + Hg2+ [cytosol] -> ADP [cytosol] + Phosphate [cytosol] + H+ [cytosol] + Hg2+ [extracellular]. Mercury (Hg+2) ABC transporter, encoded by PSHAa1011.
- O2 [extracellular] <-> O2 [cytosol]. O2 transport via diffusion, spontaneous (no gene).
- CO2 [extracellular] <-> CO2 [cytosol]. CO2 transport via diffusion, spontaneous (no gene).
- H+ [extracellular] + Palmitate [extracellular] <-> H+ [cytosol] + Palmitate [cytosol]. Hexadecanoate transport via proton symport, encoded by PSHAa2426.
- H+ [extracellular] + Deoxyuridine [extracellular] <-> H+ [cytosol] + Deoxyuridine [cytosol]. deoxyuridine transport in via proton symport, encoded by PSHAb0079.
- H+ [extracellular] + Deoxyinosine [extracellular] <-> H+ [cytosol] + Deoxyinosine [cytosol]. deoxyinosine transport in via proton symport, encoded by PSHAb0079.
- H2O [cytosol] + ATP [cytosol] + Cbl [extracellular] -> ADP [cytosol] + Phosphate [cytosol] + H+ [cytosol] + Cbl [cytosol]. Cob(1)alamin transport via ABC system (EC 3.6.3.33), encoded by PSHAa2566 and PSHAa2562 and PSHAa2275.
- 0.5 O2 [cytosol] + 2.5 H+ [cytosol] + Ubiquinol-8 [cytosol] -> H2O [cytosol] + 2.5 H+ [extracellular] + Ubiquinone-8 [cytosol]. cytochrome oxidase bo3 (ubiquinol-8: 2.5 protons), encoded by (PSHAa2228 and PSHAa2229 and PSHAa2230 and PSHAa2231) or (PSHAa2530 and PSHAa2529) or (PSHAa2018 and PSHAa2019 and PSHAa2021 and PSHAa2022) or (PSHAa1651).
- 0.5 O2 [cytosol] + 6 H+ [cytosol] + 2 Cytochrome c2+ [cytosol] <-> H2O [cytosol] + 4 H+ [extracellular] + 2 Cytochrome c3+ [cytosol]. cytochrome-c oxidase (H+/e- = 2) (EC 1.9.3.1), encoded by PSHAa2869 and PSHAa2871 and PSHAa2872.
- H+ [extracellular] + Uracil [extracellular] <-> H+ [cytosol] + Uracil [cytosol]. Uracil ion-coupled transport (EC 2.A.40.-.-), encoded by PSHAb0378.
- H+ [extracellular] + Deoxyadenosine [extracellular] <-> H+ [cytosol] + Deoxyadenosine [cytosol]. DADNt2, encoded by PSHAb0079.
- H+ [extracellular] + Acetoacetate [extracellular] <-> H+ [cytosol] + Acetoacetate [cytosol]. acetoacetate transport via proton symport, encoded by PSHAa0136.
- H+ [extracellular] + D-Mannose [extracellular] <-> H+ [cytosol] + D-Mannose [cytosol]. D-mannose transport in via proton symport, encoded by PSHAa1997.
- H2O [cytosol] + ATP [cytosol] + Pb [cytosol] -> ADP [cytosol] + Phosphate [cytosol] + H+ [cytosol] + Pb [extracellular]. Lead (Pb+2) ABC transporter, encoded by PSHAa1011.
- H+ [extracellular] + Adenosine [extracellular] <-> H+ [cytosol] + Adenosine [cytosol]. ADNt2r, encoded by PSHAb0079.
- Co2+ [cytosol] <-> Co2+ [extracellular]. cobalt transport in/out via permease (no H+), encoded by PSHAa2579.
- H2O [cytosol] + ATP [cytosol] + Maltohexaose [extracellular] -> ADP [cytosol] + Phosphate [cytosol] + H+ [cytosol] + Maltohexaose [cytosol]. maltohexaose transport via ABC system, encoded by PSHAb0217.
- H2O [cytosol] + ATP [cytosol] + Maltose [extracellular] -> ADP [cytosol] + Phosphate [cytosol] + H+ [cytosol] + Maltose [cytosol]. Maltose-ABC transport (EC 3.6.3.18, 3.6.3.19, 3.A.1.1.-), encoded by PSHAb0217.
- Urea [extracellular] <-> Urea [cytosol]. Urea transport via facilitate diffusion, spontaneous (no gene).
- H2O [cytosol] + ATP [cytosol] + Vitamin B12r [extracellular] -> ADP [cytosol] + Phosphate [cytosol] + H+ [cytosol] + Vitamin B12r [cytosol]. Cobalamin uptake in via ABC transport (EC 3.6.3.33), encoded by PSHAa2566 and PSHAa2562.
- Phosphoenolpyruvate [cytosol] + Maltose [extracellular] <-> Pyruvate [cytosol] + maltose-6-phosphate [cytosol]. maltose transport via PEP:Pyr PTS, encoded by PSHAb0217.
- H+ [extracellular] + Myristic acid [extracellular] <-> H+ [cytosol] + Myristic acid [cytosol]. Tetradecanoate transport via proton symport, encoded by PSHAa2426.
- 2 H+ [cytosol] + H2 [cytosol] + Ubiquinone-8 [cytosol] -> 2 H+ [extracellular] + Ubiquinol-8 [cytosol]. hydrogenase (ubiquinone-8: 2 protons) (EC 1.18.99.1), encoded by PSHAa2018.
- Phosphate [extracellular] + H+ [extracellular] <-> Phosphate [cytosol] + H+ [cytosol]. PIt6 (EC 2.A.20.-.-), encoded by PSHAa0314.
- H+ [extracellular] + L-Tyrosine [extracellular] <-> H+ [cytosol] + L-Tyrosine [cytosol]. TYRt6 (EC 2.A.3.1.-), encoded by PSHAa2117.
- H+ [extracellular] + L-Phenylalanine [extracellular] <-> H+ [cytosol] + L-Phenylalanine [cytosol]. Phenylalanine transport (EC 2.A.3.1.-), encoded by PSHAa2117.
- H+ [extracellular] + Deoxycytidine [extracellular] <-> H+ [cytosol] + Deoxycytidine [cytosol]. Deoxycytidine ion-coupled transport, encoded by PSHAb0079.
- H2O [cytosol] + ATP [cytosol] + Spermidine [extracellular] -> ADP [cytosol] + Phosphate [cytosol] + H+ [cytosol] + Spermidine [cytosol]. Spermidine-ABC transport (EC 3.6.3.31), encoded by AUTOCOMPLETION.
- H+ [extracellular] + Thiamine phosphate [extracellular] <-> H+ [cytosol] + Thiamine phosphate [cytosol]. Trimetaphosphate transport in via proton symport, encoded by AUTOCOMPLETION.
- H2O [cytosol] + ATP [cytosol] + Ca2+ [extracellular] -> ADP [cytosol] + Phosphate [cytosol] + Ca2+ [cytosol] + H+ [cytosol]. calcium transport via ABC system (EC 3.6.3.-), encoded by AUTOCOMPLETION.
- L-Leucine [extracellular] + H+ [extracellular] -> H+ [cytosol] + L-Leucine [cytosol]. Leucine uptake, encoded by (PSHAa1286) or (PSHAa0859).
- Nitrate [extracellular] <-> Nitrate [cytosol]. Nitrate (NO3- uptake), encoded by (PSHAa1403) or (PSHAa2661).
- ATP [cytosol] + H2O [cytosol] + ala-L-Thr-L [extracellular] <-> ADP [cytosol] + Phosphate [cytosol] + H+ [cytosol] + ala-L-Thr-L [cytosol]. Dipeptide transport via ABC system (ala-thr) (EC 3.A.1.5.-), encoded by PSHAa2455.
- Undecaprenyl-diphospho-N-acetylmuramoyl--N-acetylglucosamine-L-ala-D-glu-meso-2-6-diaminopimeloyl-D-ala-D-ala [cytosol] -> 0.8 D-Alanine [cytosol] + Bactoprenyl diphosphate [cytosol] + 0.9208 generic peptidoglycan (mass) [extracellular]. peptidoglycan synthesis, encoded by GapFill.
- L-Glutamine [extracellular] + H+ [extracellular] -> L-Glutamine [cytosol] + H+ [cytosol]. Glutamine transport, encoded by (PSHAa2661) or (PSHAa2174).
- L-Asparagine [extracellular] + 2 H+ [extracellular] -> L-Asparagine [cytosol] + 2 H+ [cytosol]. Asparagine transport, encoded by PSHAa1997.
- Pyruvate [extracellular] + H+ [extracellular] -> Pyruvate [cytosol] + H+ [cytosol]. Pyruvate transport via proton symport, encoded by PSHAa0587.
- L-Alanine [extracellular] + H+ [extracellular] -> L-Alanine [cytosol] + H+ [cytosol]. Alanine transport, encoded by (PSHAa2661) or (PSHAa2174).
- Galactose [extracellular] + H+ [extracellular] -> Galactose [cytosol] + H+ [cytosol]. Galactose transport, encoded by PSHAa2550.
- GLCN [extracellular] + H+ [extracellular] -> GLCN [cytosol] + H+ [cytosol]. Gluconate transport, encoded by PSHAb0479.
- Neu5Ac [extracellular] + H+ [extracellular] -> Neu5Ac [cytosol] + H+ [cytosol]. N-acetylneuraminate transport, encoded by GapFill.
- D-Mannitol [extracellular] + H+ [extracellular] -> D-Mannitol [cytosol] + H+ [cytosol]. Mannitol transport via proton symport, encoded by PSHAa1997.
- L-Aspartate [extracellular] + 2 H+ [extracellular] -> L-Aspartate [cytosol] + 2 H+ [cytosol]. Aspartate transport (EC 3.6.3.21), encoded by PSHAa1997.
- L-Glutamate [extracellular] + H+ [extracellular] -> H+ [cytosol] + L-Glutamate [cytosol]. Glutamate transport, encoded by PSHAa1997.
- ATP [boundary] + D-Fructose [cytosol] -> D-fructose-6-phosphate [cytosol] + ADP [cytosol]. ATP:D-fructose 6-phosphotransferase (EC 2.7.1.1, 2.7.1.4), encoded by PSHAb0209.
- ATP [cytosol] + CoA [cytosol] + Acid [boundary] <-> PPi [cytosol] + AMP [cytosol] + Acyl-CoA [cytosol]. Acid:CoA ligase (AMP-forming) (EC 6.2.1.2), encoded by GapFill.
- Fumarate [extracellular] -> Fumarate [cytosol]. Fumarate transport via proton symport (2 H), encoded by PSHAa1346.
- Mg_Mg [cytosol] <-> Mg_Mg [extracellular]. magnesium transport in/out via permease (no H+) (EC 1.A.35.-.-), encoded by PSHAa2579.
- H2O [cytosol] + ATP [cytosol] + Mg_Mg [extracellular] -> ADP [cytosol] + Phosphate [cytosol] + H+ [cytosol] + Mg_Mg [cytosol]. magnesium transport via ABC system (EC 3.6.3.2, 7.2.2.m), encoded by UNIVERSAL.
- H2O [cytosol] + ATP [cytosol] + Cu2+ [extracellular] -> ADP [cytosol] + Phosphate [cytosol] + Cu2+ [cytosol] + H+ [cytosol]. Copper transport via ABC system, encoded by (PSHAa1847) or (PSHAa1011).
- H2O [cytosol] + ATP [cytosol] + Cu2+ [cytosol] -> ADP [cytosol] + Phosphate [cytosol] + Cu2+ [extracellular] + H+ [cytosol]. Copper export via ATPase (EC 3.6.3.-, 3.6.3.4, 3.A.3.-.-), encoded by (PSHAa1847) or (PSHAa1011).

Genes: PSHAa2257, PSHAa2426, PSHAa2579, PSHAa1436, PSHAa2041, PSHAa1160, PSHAa2084, PSHAa1917, PSHAa2566, PSHAa2562, PSHAa0200, PSHAb0079, PSHAb0288, PSHAa0311, PSHAa0310, PSHAa0309, PSHAa0599, PSHAb0443, UNIVERSAL, PSHAa2228, PSHAa2229, PSHAa2230, PSHAa2231, PSHAa2530, PSHAa2529, PSHAa2018, PSHAa2019, PSHAa1651, PSHAa1068, PSHAb0051, PSHAa1237, PSHAa1705, PSHAa0136, PSHAa0020, PSHAa0015, PSHAa0314, PSHAa0714, PSHAa2557, PSHAa2520, PSHAa0948, PSHAa2182, PSHAa1011, PSHAb0217, PSHAa1677, PSHAa2946, PSHAa1403, PSHAa0978, PSHAa2275, PSHAa2021, PSHAa2022, PSHAa2869, PSHAa2871, PSHAa2872, PSHAa1248, PSHAb0350, PSHAa2010, PSHAa0523, PSHAb0555, PSHAa1898, PSHAa1913, PSHAb0378, PSHAa1847, PSHAa1997, PSHAa0833, PSHAa2117, AUTOCOMPLETION, PSHAa1286, PSHAa0859, PSHAa2661, PSHAa2455, GapFill, PSHAa2174, PSHAa0587, PSHAa2550, PSHAb0479, PSHAb0209, PSHAa1346

Subsystem: Transport